A KEGG organism pathway
Organism: Trichosurus vulpecula (common brushtail) (Eukaryotes > Animals > Mammals > other Metatheria) (part 13 of 13)
Projected from a reference pathway through KEGG orthologs, so not all of it need apply to this organism.

## Further reactions
  15(S)-HPETE <=> Arachidonate. Arachidonate + Oxygen <=> 15(S)-HPETE (R01593, EC 1.13.11.33). Catalysed by arachidonate 15-lipoxygenase: 118856898.
  15(S)-HPETE <=> (15S)-15-Hydroxy-5,8,11-cis-13-trans-eicosatetraenoate. 2 Glutathione + 15(S)-HPETE <=> Glutathione disulfide + (15S)-15-Hydroxy-5,8,11-cis-13-trans-eicosatetraenoate + H2O (R07035, EC 1.11.1.12). Catalysed by phospholipid-hydroperoxide glutathione peroxidase: GPX4.
  19(S)-HETE <=> Arachidonate. Arachidonate + [Reduced NADPH---hemoprotein reductase] + Oxygen <=> 19(S)-HETE + [Oxidized NADPH---hemoprotein reductase] + H2O (R07046, EC 1.14.14.80, 1.14.14.-). Catalysed by cytochrome P450 family 2 subfamily E1: 118829200; long-chain fatty acid omega-monooxygenase: 118854098; long-chain fatty acid omega-monooxygenase: 118845836, 118847820.
  9(10)-EpOME <=> Linoleate. Linoleate + Oxygen + NADPH + H+ <=> 9(10)-EpOME + NADP+ + H2O (R07055, EC 1.14.14.1, 1.14.14.-). Catalysed by cytochrome P450 family 1 subfamily A2: 118828084; cytochrome P450 family 2 subfamily E1: 118829200.
  12(13)-EpOME <=> Linoleate. Linoleate + Oxygen + NADPH + H+ <=> 12(13)-EpOME + NADP+ + H2O (R07056, EC 1.14.14.1, 1.14.14.-). Catalysed by cytochrome P450 family 1 subfamily A2: 118828084; cytochrome P450 family 2 subfamily E1: 118829200.
  1-(1-Alkenyl)-sn-glycero-3-phosphoethanolamine <=> O-1-Alk-1-enyl-2-acyl-sn-glycero-3-phosphoethanolamine. O-1-Alk-1-enyl-2-acyl-sn-glycero-3-phosphoethanolamine + H2O <=> 1-(1-Alkenyl)-sn-glycero-3-phosphoethanolamine + Carboxylate (R07379, EC 3.1.1.4). Catalysed by secretory phospholipase A2: 118839499, 118839500, 118839501, PLA2G2F, PLA2G12A; phospholipase B1, membrane-associated: PLB1; cytosolic phospholipase A2: PLA2G4E, PLA2G4F, 118829823, PLA2G4D, 118836273, 118838979, PLA2G4A; calcium-independent phospholipase A2: PLA2G6; HRAS-like suppressor 3: 118854391.
  1-(1-Alkenyl)-sn-glycero-3-phosphoethanolamine <=> 1-(1-Alkenyl)-sn-glycerol. 1-(1-Alkenyl)-sn-glycero-3-phosphoethanolamine + H2O <=> 1-(1-Alkenyl)-sn-glycerol + Ethanolamine phosphate (R07380, EC 3.1.4.-). Catalysed by ectonucleotide pyrophosphatase/phosphodiesterase family member 6: ENPP6 (118854181).
  1-(1-Alkenyl)-sn-glycero-3-phosphoethanolamine <=> 1-(1-Alkenyl)-sn-glycero-3-phosphate. 1-(1-Alkenyl)-sn-glycero-3-phosphoethanolamine + H2O <=> 1-(1-Alkenyl)-sn-glycero-3-phosphate + Ethanolamine (R07388, EC 3.1.4.39). Catalysed by ectonucleotide pyrophosphatase/phosphodiesterase family member 2: ENPP2 (118832140); lysophospholipase D: GDPD3 (118830979), GDPD1 (118848830).
  (R)-Lipoate <=> Lipoyl-AMP. ATP + (R)-Lipoate <=> Diphosphate + Lipoyl-AMP (R07770, EC 6.3.1.20). Catalysed by medium-chain acyl-CoA ligase / lipoate-activating enzyme: 118834210.
  4-Fluoromuconolactone <=> 2-Maleylacetate. 4-Fluoromuconolactone + H2O <=> 2-Maleylacetate + Hydrofluoric acid (R08121, EC 3.1.1.45). Catalysed by carboxymethylenebutenolidase: CMBL.
  9-cis-Retinol <=> 9-cis-Retinal. 9-cis-Retinol + NAD+ <=> 9-cis-Retinal + NADH + H+ (R08382, EC 1.1.1.315). Catalysed by 11-cis-retinol dehydrogenase / 3alpha-hydroxysteroid dehydrogenase: RDH5.
  9-cis-Retinal <=> 9-cis-Retinoic acid. 9-cis-Retinal + Oxygen + H2O <=> 9-cis-Retinoic acid + Hydrogen peroxide (R08384, EC 1.2.3.1). Catalysed by aldehyde oxidase: 118837800, 118837834, 118837935, 118847145.
  9-cis-Retinol <=> 9-cis-Retinal. 9-cis-Retinol + NADP+ <=> 9-cis-Retinal + NADPH + H+ (R08383, EC 1.1.1.-). Catalysed by retinol dehydrogenase 11: 118829317; retinol dehydrogenase 12: 118829235.
  Allopregnanolone <=> 5alpha-Pregnane-3alpha,17alpha-diol-20-one. Allopregnanolone + [Reduced NADPH---hemoprotein reductase] + Oxygen <=> 5alpha-Pregnane-3alpha,17alpha-diol-20-one + [Oxidized NADPH---hemoprotein reductase] + H2O (R13213, EC 1.14.14.19). Catalysed by steroid 17alpha-monooxygenase / 17alpha-hydroxyprogesterone deacetylase: 118828459.
  N-Acetyl-D-galactosamine <=> N-Acetyl-alpha-D-galactosamine 1-phosphate. N-Acetyl-D-galactosamine + ATP <=> N-Acetyl-alpha-D-galactosamine 1-phosphate + ADP (R08967, EC 2.7.1.157). Catalysed by N-acetylgalactosamine kinase: GALK2 (118828022).
  Links Long-chain acyl-CoA and CoA. Long-chain acyl-CoA + H2O <=> Long-chain fatty acid + CoA (R09450, EC 3.1.2.2). Catalysed by acyl-coenzyme A thioesterase 7: ACOT7; acyl-coenzyme A thioesterase THEM5: THEM5 (118857061); acyl-coenzyme A thioesterase MBLAC2: MBLAC2 (118834291).
  Prostaglandin F2alpha <=> Prostaglandin H2. Thioredoxin + Prostaglandin H2 <=> Thioredoxin disulfide + Prostaglandin F2alpha (R09506, EC 1.11.1.20). Catalysed by prostamide/prostaglandin F2alpha synthase: PRXL2B (118838230).
  FADH2 <=> FAD. FAD + NADPH + H+ <=> FADH2 + NADP+ (R09520, EC 1.5.1.30). Catalysed by biliverdin reductase / flavin reductase: 118836107, BLVRB.
  Phosphatidylinositol-3,4,5-trisphosphate <=> 1-Phosphatidyl-1D-myo-inositol 3,4-bisphosphate. Phosphatidylinositol-3,4,5-trisphosphate + H2O <=> 1-Phosphatidyl-1D-myo-inositol 3,4-bisphosphate + Orthophosphate (R09827, EC 3.1.3.36, 3.1.3.86). Catalysed by inositol polyphosphate 5-phosphatase INPP5B/F: 118829544, OCRL, INPP5B; phosphatidylinositol-3,4,5-trisphosphate 5-phosphatase 1: INPP5D (118857391); phosphatidylinositol-3,4,5-trisphosphate 5-phosphatase 2: INPPL1 (118838175); inositol polyphosphate 5-phosphatase INPP5E: INPP5E; synaptojanin: SYNJ1, SYNJ2.
  Leukotriene C4 <=> Leukotriene D4. Leukotriene C4 + H2O <=> Leukotriene D4 + L-Glutamate (R09875, EC 3.4.19.14). Catalysed by gamma-glutamyltranspeptidase / glutathione hydrolase / leukotriene-C4 hydrolase: GGT5, 118834700.
  2,3-Epoxymenaquinone <=> Menaquinol. 2,3-Epoxymenaquinone + Gla protein + H2O <=> Menaquinol + Gla protein precursor + CO2 + Oxygen (R09991, EC 4.1.1.90). Catalysed by vitamin K-dependent gamma-carboxylase: GGCX.
  2,3-Epoxymenaquinone <=> Menaquinone. 2,3-Epoxymenaquinone + Dithiothreitol <=> Menaquinone + Oxidized dithiothreitol + H2O (R09992, EC 1.17.4.4). Catalysed by vitamin-K-epoxide reductase (warfarin-sensitive): VKORC1L1, VKORC1.
  Linamarin <=> Acetone cyanohydrin. Linamarin + H2O <=> Acetone cyanohydrin + beta-D-Glucose (R10040, EC 3.2.1.21). Catalysed by beta-glucosidase: 118853549.
  N-Acetylaspartylglutamylglutamate <=> N-Acetylaspartylglutamate. N-Acetylaspartylglutamylglutamate + H2O <=> N-Acetylaspartylglutamate + L-Glutamate (R10688, EC 3.4.17.21). Catalysed by glutamate carboxypeptidase II (folate hydrolase 1): 118838706.
  N-Acetylaspartylglutamate <=> N-Acetyl-L-aspartate. ATP + N-Acetyl-L-aspartate + L-Glutamate <=> ADP + Orthophosphate + N-Acetylaspartylglutamate (R10678, EC 6.3.2.41, 6.3.2.42). Catalysed by beta-citrylglutamate/N-acetylaspartylglutamate synthase: RIMKLB; N-acetylaspartylglutamate/N-acetylaspartylglutamylglutamate synthase: RIMKLA (118840184).
  N-Acetylaspartylglutamate <=> N-Acetyl-L-aspartate. N-Acetylaspartylglutamate + H2O <=> N-Acetyl-L-aspartate + L-Glutamate (R10687, EC 3.4.17.21). Catalysed by glutamate carboxypeptidase II (folate hydrolase 1): 118838706.
  N-Acetylaspartylglutamylglutamate <=> N-Acetylaspartylglutamate. ATP + N-Acetylaspartylglutamate + L-Glutamate <=> ADP + Orthophosphate + N-Acetylaspartylglutamylglutamate (R10693, EC 6.3.2.42). Catalysed by N-acetylaspartylglutamate/N-acetylaspartylglutamylglutamate synthase: RIMKLA.
  Very-long-chain (3R)-3-hydroxyacyl-CoA <=> Very-long-chain 3-oxoacyl-CoA. Very-long-chain (3R)-3-hydroxyacyl-CoA + NADP+ <=> Very-long-chain 3-oxoacyl-CoA + NADPH + H+ (R10826, EC 1.1.1.330). Catalysed by 17beta-estradiol 17-dehydrogenase / very-long-chain 3-oxoacyl-CoA reductase: 118838415, HSD17B12.
  Very-long-chain (3R)-3-hydroxyacyl-CoA <=> Very-long-chain trans-2,3-dehydroacyl-CoA. Very-long-chain (3R)-3-hydroxyacyl-CoA <=> Very-long-chain trans-2,3-dehydroacyl-CoA + H2O (R10827, EC 4.2.1.134). Catalysed by very-long-chain (3R)-3-hydroxyacyl-CoA dehydratase: HACD4 (118827995), HACD3 (118828524), HACD2 (118837730), HACD1 (118852185).
  1-Phosphatidyl-1D-myo-inositol 3,5-bisphosphate <=> 1-Phosphatidyl-1D-myo-inositol 5-phosphate. 1-Phosphatidyl-1D-myo-inositol 3,5-bisphosphate + H2O <=> 1-Phosphatidyl-1D-myo-inositol 5-phosphate + Orthophosphate (R10928, EC 3.1.3.95). Catalysed by myotubularin: MTM1; myotubularin-related protein 1/2: MTMR1 (118832900), MTMR2 (118837530); myotubularin-related protein 3/4: MTMR4 (118848301), MTMR3 (118848450); myotubularin-related protein 6/7/8: MTMR8 (118832991), MTMR6 (118837796), MTMR7 (118855362); myotubularin-related protein 14: MTMR14 (118831399).
  1-Phosphatidyl-1D-myo-inositol 5-phosphate <=> 1-Phosphatidyl-D-myo-inositol 4,5-bisphosphate. ATP + 1-Phosphatidyl-1D-myo-inositol 5-phosphate <=> ADP + 1-Phosphatidyl-D-myo-inositol 4,5-bisphosphate (R05803, EC 2.7.1.149). Catalysed by 1-phosphatidylinositol-5-phosphate 4-kinase: 118843001, PIP4K2B (118846156), PIP4K2C (118851525), PIP4K2A (118851642).
  (S)-2-Aminobutanoate <=> 2-Oxobutanoate. (S)-2-Aminobutanoate + 2-Oxoglutarate <=> 2-Oxobutanoate + L-Glutamate (R10991, EC 2.6.1.42). Catalysed by branched-chain amino acid aminotransferase: BCAT2, BCAT1.
  (S)-2-Aminobutanoate <=> 2-Oxobutanoate. L-Alanine + 2-Oxobutanoate <=> Pyruvate + (S)-2-Aminobutanoate (R10992, EC 2.6.1.44). Catalysed by alanine-glyoxylate transaminase / (R)-3-amino-2-methylpropionate-pyruvate transaminase: AGXT2.
  (S)-2-Aminobutanoate <=> gamma-L-Glutamyl-L-2-aminobutyrate. ATP + L-Glutamate + (S)-2-Aminobutanoate <=> ADP + Orthophosphate + gamma-L-Glutamyl-L-2-aminobutyrate (R10993, EC 6.3.2.2). Catalysed by glutamate---cysteine ligase catalytic subunit: GCLC; glutamate---cysteine ligase regulatory subunit: GCLM.
  gamma-L-Glutamyl-L-2-aminobutyrate <=> Ophthalmate. ATP + gamma-L-Glutamyl-L-2-aminobutyrate + Glycine <=> ADP + Orthophosphate + Ophthalmate (R10994, EC 6.3.2.3). Catalysed by glutathione synthase: GSS.
  Isomaltose <=> D-Glucose. Isomaltose + H2O <=> alpha-D-Glucose + D-Glucose (R01718, EC 3.2.1.10). Catalysed by sucrase-isomaltase: SI.
  1-Phosphatidyl-1D-myo-inositol 3,5-bisphosphate <=> 1-Phosphatidyl-1D-myo-inositol 3-phosphate. 1-Phosphatidyl-1D-myo-inositol 3,5-bisphosphate + H2O <=> 1-Phosphatidyl-1D-myo-inositol 3-phosphate + Orthophosphate (R12124, EC 3.1.3.-). Catalysed by phosphatidylinositol 3,5-bisphosphate 5-phosphatase: FIG4 (118858500).
  Polyprenol <=> Dolichol. Dolichol + NADP+ <=> Polyprenol + NADPH + H+ (R12299, EC 1.3.1.94). Catalysed by 3-oxo-5-alpha-steroid 4-dehydrogenase 3 / polyprenol reductase: SRD5A3.
  Dolichol <=> Dolichyl phosphate. CTP + Dolichol <=> CDP + Dolichyl phosphate (R01018, EC 2.7.1.108). Catalysed by dolichol kinase: DOLK (118841611).
  Dolichol <=> Dolichal. Dolichol + NADP+ <=> Dolichal + NADPH + H+ (R13403, EC 1.1.1.441). Catalysed by polyprenol dehydrogenase [NAD(P)H]: DHRSX (118835842).
  Dolichal <=> ditrans,polycis-Polyprenal. Dolichal + NADP+ <=> ditrans,polycis-Polyprenal + NADPH + H+ (R13444, EC 1.3.1.94). Catalysed by 3-oxo-5-alpha-steroid 4-dehydrogenase 3 / polyprenol reductase: SRD5A3.
  C22972 <=> C22966 + Hexadecanoic acid. C22972 + H2O <=> C22966 + Hexadecanoic acid (R12687, EC 3.-.-.-). Catalysed by GPI inositol-deacylase: PGAP1.
  C22966 <=> C22967. C22966 + H2O <=> C22967 + Unsaturated fatty acid (R13395, EC 3.1.1.-). Catalysed by post-GPI attachment to proteins factor 3: PGAP3.
  Daidzin <=> Daidzein. Daidzin + H2O <=> Daidzein + beta-D-Glucose (R13051, EC 3.2.1.21). Catalysed by beta-glucosidase: 118853549.
  Sialyl-3-paragloboside <=> IV4GalNAcb-SPG ganglioside. Sialyl-3-paragloboside + UDP-N-acetyl-D-galactosamine <=> IV4GalNAcb-SPG ganglioside + UDP (R13169, EC 2.4.1.165). Catalysed by beta-1,4-N-acetylgalactosaminyltransferase 2: B4GALNT2 (118848533).
  Globo-H <=> Globo-A. Globo-H + UDP-N-acetyl-D-galactosamine <=> Globo-A + UDP (R13171, EC 2.4.1.40). Catalysed by histo-blood group ABO system transferase: ABO.
  Globo-H <=> Globo-B. Globo-H + UDP-D-galactose <=> Globo-B + UDP (R13172, EC 2.4.1.37). Catalysed by histo-blood group ABO system transferase: ABO.
  5alpha-Pregnane-3,20-dione <=> 5alpha-Pregnan-17alpha-ol-3,20-dione. 5alpha-Pregnane-3,20-dione + [Reduced NADPH---hemoprotein reductase] + Oxygen <=> 5alpha-Pregnan-17alpha-ol-3,20-dione + [Oxidized NADPH---hemoprotein reductase] + H2O (R13212, EC 1.14.14.19). Catalysed by steroid 17alpha-monooxygenase / 17alpha-hydroxyprogesterone deacetylase: 118828459.
  (GlcN)1 (Man)3 (EtN)2 (P)2 (protein)1 (Ino-P)1 <=> (GalNAc)1 (GlcN)1 (Man)3 (EtN)2 (P)2 (protein)1 (Ino-P)1. UDP-N-acetyl-D-galactosamine + G13046 <=> UDP + G13350 (R13390). Catalysed by post-GPI attachment to proteins factor 4: PGAP4 (118830700).
  (GalNAc)1 (GlcN)1 (Man)3 (EtN)2 (P)2 (protein)1 (Ino-P)1 <=> (Gal)1 (GalNAc)1 (GlcN)1 (Man)3 (EtN)2 (P)2 (protein)1 (Ino-P)1. UDP-D-galactose + G13350 <=> UDP + G13351 (R13391, EC 2.4.1.62). Catalysed by ganglioside galactosyltransferase: B3GALT4.
  Polyprenol <=> ditrans,polycis-Polyprenal. Polyprenol + NAD+ <=> ditrans,polycis-Polyprenal + NADH + H+ (R13402, EC 1.1.1.441). Catalysed by polyprenol dehydrogenase [NAD(P)H]: DHRSX.
  21-Deoxycortisol <=> 11beta-Hydroxyandrost-4-ene-3,17-dione. 21-Deoxycortisol + [Reduced NADPH---hemoprotein reductase] + Oxygen <=> 11beta-Hydroxyandrost-4-ene-3,17-dione + Acetate + [Oxidized NADPH---hemoprotein reductase] + H2O (R13460, EC 1.14.14.32). Catalysed by steroid 17alpha-monooxygenase / 17alpha-hydroxyprogesterone deacetylase: 118828459.
  Acyl-[acyl-carrier protein] + Malonyl-[acyl-carrier protein] <=> 3-Oxoacyl-[acyl-carrier protein] + CO2 + Acyl-carrier protein (R02768, EC 2.3.1.179). Catalysed by 3-oxoacyl-[acyl-carrier-protein] synthase II: OXSM.

## Other genes on the map
  CYTB (803536): ubiquinol-cytochrome c reductase cytochrome b subunit [K00412]
  118831202: ubiquinol-cytochrome c reductase core subunit 1 [K00414]
  118834032: ubiquinol-cytochrome c reductase core subunit 2 [K00415]
  118843545: cytochrome b-c1 complex subunit 8 [K00418]
  118831410: ubiquinol-cytochrome c reductase subunit 9 [K00419]
  SCD (118828131): stearoyl-CoA desaturase (Delta-9 desaturase) [K00507; EC 1.14.19.1]
  SCD5 (118852714): stearoyl-CoA desaturase (Delta-9 desaturase) [K00507; EC 1.14.19.1]
  B3GAT1 (118837490): galactosylgalactosylxylosylprotein 3-beta-glucuronosyltransferase 1 [K00735; EC 2.4.1.135]
  ST6GAL2 (118848111): beta-galactoside alpha-2,6-sialyltransferase (sialyltransferase 2) [K00779; EC 2.4.3.1]
  ATP4A (118839023): H+/K+-exchanging ATPase subunit alpha [K01542; EC 7.2.2.19]
  ATP4B (118845299): H+/K+-exchanging ATPase subunit beta [K01543; EC 7.2.2.19]
  GLCE (118828525): heparosan-N-sulfate-glucuronate 5-epimerase [K01793; EC 5.1.3.17]
  ATP8 (803534): F-type H+-transporting ATPase subunit 8 [K02125]
  ATP6 (803537): F-type H+-transporting ATPase subunit a [K02126]
  ATP5PB (118855872): F-type H+-transporting ATPase subunit b [K02127]
  ATP5MC3 (118837821): ATP synthase F(0) complex subunit C3, mitochondrial [K02128]
  118843883: ATP synthase F(0) complex subunit C2, mitochondrial-like [K02128]
  ATP5MC1 (118845447): ATP synthase F(0) complex subunit C1, mitochondrial [K02128]
  118848320: ATP synthase F(0) complex subunit C2, mitochondrial-like [K02128]
  ATP5MF (118833790): F-type H+-transporting ATPase subunit f [K02130]
  118834075: F-type H+-transporting ATPase subunit 6 [K02131]
  ATP5PF (118840429): F-type H+-transporting ATPase subunit 6 [K02131]
  ATP5F1A (118850108): F-type H+-transporting ATPase subunit alpha [K02132]
  118853556: F-type H+-transporting ATPase subunit alpha [K02132]
  ATP5F1B (118850426): F-type H+-transporting ATPase subunit beta [K02133; EC 7.1.2.2]
  ATP5F1E (118841122): F-type H+-transporting ATPase subunit epsilon [K02135]
  118853554: F-type H+-transporting ATPase subunit epsilon [K02135]
  ATP5F1C (118850595): F-type H+-transporting ATPase subunit gamma [K02136]
  118838256: F-type H+-transporting ATPase subunit O [K02137]
  ATP5PO (118839380): F-type H+-transporting ATPase subunit O [K02137]
  118831468: ATP synthase subunit d, mitochondrial-like [K02138]
  118835241: ATP synthase subunit d, mitochondrial-like isoform X1 [K02138]
  ATP5MG (118835546): F-type H+-transporting ATPase subunit g [K02140]
  118839724: F-type H+-transporting ATPase subunit g [K02140]
  ATP6V1H (118829202): V-type H+-transporting ATPase subunit H [K02144]
  ATP6V1A (118837837): V-type H+-transporting ATPase subunit A [K02145; EC 7.1.2.2]
  ATP6V0D2 (118831553): V-type H+-transporting ATPase subunit d [K02146]
  118834600: V-type H+-transporting ATPase subunit d [K02146]
  ATP6V0D1 (118843246): V-type H+-transporting ATPase subunit d [K02146]
  ATP6V1B1 (118843358): V-type H+-transporting ATPase subunit B [K02147]
  ATP6V1B2 (118843392): V-type H+-transporting ATPase subunit B [K02147]
  ATP6V1C1 (118829388): V-type H+-transporting ATPase subunit C [K02148]
  ATP6V1C2 (118841839): V-type H+-transporting ATPase subunit C [K02148]
  118855479: V-type H+-transporting ATPase subunit C [K02148]
  ATP6V1D (118828146): V-type H+-transporting ATPase subunit D [K02149]
  118840955: V-type H+-transporting ATPase subunit E [K02150]
  ATP6V1E1 (118850529): V-type H+-transporting ATPase subunit E [K02150]
  ATP6V1F (118850733): V-type H+-transporting ATPase subunit F [K02151]
  118840122: V-type H+-transporting ATPase subunit G [K02152]
  ATP6V1G1 (118842895): V-type H+-transporting ATPase subunit G [K02152]
  ATP6V1G3 (118848744): V-type H+-transporting ATPase subunit G [K02152]
  ATP6V1G2 (118856148): V-type H+-transporting ATPase subunit G [K02152]
  ATP6V0E1 (118844955): V-type H+-transporting ATPase subunit e [K02153]
  ATP6V0E2 (118850804): V-type H+-transporting ATPase subunit e [K02153]
  ATP6V0A2 (118845560): V-type H+-transporting ATPase subunit a [K02154]
  ATP6V0A1 (118849017): V-type H+-transporting ATPase subunit a [K02154]
  ATP6V0A4 (118850660): V-type H+-transporting ATPase subunit a [K02154]
  TCIRG1 (118853733): V-type H+-transporting ATPase subunit a [K02154]
  ATP6V0C (118831204): V-type H+-transporting ATPase 16kDa proteolipid subunit [K02155]
  118837294: V-type H+-transporting ATPase 16kDa proteolipid subunit [K02155]
  COX1 (803526): cytochrome c oxidase subunit 1 [K02256; EC 7.1.1.9]
  118846339: cytochrome c oxidase assembly protein subunit 11 [K02258]
  118840292: cytochrome c oxidase assembly protein subunit 17 [K02260]
  COX3 (803530): cytochrome c oxidase subunit 3 [K02262]
  118853668: cytochrome c oxidase subunit 4 isoform 1, mitochondrial-like [K02263]
  118827856: cytochrome c oxidase subunit 6c [K02268]
  118857788: uncharacterized protein LOC118857788 [K02270]
  118839086: cytochrome c oxidase subunit 7C, mitochondrial [K02272]
  FUOM (118828834): L-fucose mutarotase [K02431; EC 5.1.3.29]
  GNPDA1 (118844609): glucosamine-6-phosphate deaminase [K02564; EC 3.5.99.6]
  GNPDA2 (118853033): glucosamine-6-phosphate deaminase [K02564; EC 3.5.99.6]
  NDST1 (118843362): heparan sulfate N-deacetylase/N-sulfotransferase NDST1 [K02576; EC 3.5.1.-, 2.8.2.8]
  NDST2 (118829171): heparan sulfate N-deacetylase/N-sulfotransferase NDST2 [K02577; EC 3.5.1.-, 2.8.2.8]
  118853428: heparan sulfate N-deacetylase/N-sulfotransferase NDST3 [K02578; EC 3.5.1.-, 2.8.2.8]
  118854388: heparan sulfate N-deacetylase/N-sulfotransferase NDST4 [K02579; EC 3.5.1.-, 2.8.2.8]
  SLC33A1 (118846286): MFS transporter, PAT family, solute carrier family 33 (acetyl-CoA transportor), member 1 [K03372; EC 2.3.1.-]
  ATP6V0B (118847562): V-type H+-transporting ATPase 21kDa proteolipid subunit [K03661]
  ST3GAL6 (118837522): N-acetyllactosaminide alpha-2,3-sialyltransferase (sialyltransferase 10) [K03792; EC 2.4.3.6]
  NDUFS4 (118851019): NADH dehydrogenase (ubiquinone) Fe-S protein 4 [K03937]
  NDUFS5 (118835620): NADH dehydrogenase [ubiquinone] iron-sulfur protein 5 [K03938]
  NDUFV3 (118838494): NADH dehydrogenase (ubiquinone) flavoprotein 3 [K03944]
  NDUFA2 (118841644): NADH dehydrogenase (ubiquinone) 1 alpha subcomplex subunit 2 [K03946]
  118850093: NADH dehydrogenase (ubiquinone) 1 alpha subcomplex subunit 2 [K03946]
  118837312: NADH dehydrogenase (ubiquinone) 1 alpha subcomplex subunit 4 [K03948]
  COXFA4L2 (118850551): NADH dehydrogenase (ubiquinone) 1 alpha subcomplex subunit 4 [K03948]
  COXFA4 (118852070): NADH dehydrogenase (ubiquinone) 1 alpha subcomplex subunit 4 [K03948]
  NDUFA5 (118850455): NADH dehydrogenase (ubiquinone) 1 alpha subcomplex subunit 5 [K03949]
  118853602: NADH dehydrogenase (ubiquinone) 1 alpha subcomplex subunit 5 [K03949]
  118830234: NADH dehydrogenase (ubiquinone) 1 alpha subcomplex subunit 6 [K03950]
  NDUFA6 (118851553): NADH dehydrogenase (ubiquinone) 1 alpha subcomplex subunit 6 [K03950]
  118856376: NADH dehydrogenase [ubiquinone] 1 alpha subcomplex subunit 7-like [K03951]
  NDUFA8 (118840755): NADH dehydrogenase (ubiquinone) 1 alpha subcomplex subunit 8 [K03952]
  NDUFA9 (118850342): NADH dehydrogenase (ubiquinone) 1 alpha subcomplex subunit 9 [K03953]
  NDUFA10 (118858088): NADH dehydrogenase (ubiquinone) 1 alpha subcomplex subunit 10 [K03954]
  NDUFAB1 (118830612): NADH dehydrogenase (ubiquinone) 1 alpha/beta subcomplex 1, acyl-carrier protein [K03955]
  NDUFA11 (118828289): NADH dehydrogenase (ubiquinone) 1 alpha subcomplex subunit 11 [K03956]
  118846359: NADH dehydrogenase [ubiquinone] 1 beta subcomplex subunit 1 [K03957]
  NDUFB3 (118847765): NADH dehydrogenase (ubiquinone) 1 beta subcomplex subunit 3 [K03959]
  NDUFB4 (118840062): NADH dehydrogenase (ubiquinone) 1 beta subcomplex subunit 4 [K03960]
  118838773: NADH dehydrogenase [ubiquinone] 1 beta subcomplex subunit 5, mitochondrial-like [K03961]
  NDUFB6 (118830668): NADH dehydrogenase (ubiquinone) 1 beta subcomplex subunit 6 [K03962]
  NDUFB8 (118830342): NADH dehydrogenase (ubiquinone) 1 beta subcomplex subunit 8 [K03964]
  118831775: NADH dehydrogenase (ubiquinone) 1 beta subcomplex subunit 8 [K03964]
  NDUFB9 (118856026): NADH dehydrogenase (ubiquinone) 1 beta subcomplex subunit 9 [K03965]
  NDUFB10 (118830588): NADH dehydrogenase (ubiquinone) 1 beta subcomplex subunit 10 [K03966]
  NDUFC1 (118853986): NADH dehydrogenase (ubiquinone) 1 subunit C1 [K03967]
  GPAA1 (118833408): GPI-anchor transamidase subunit GAA1 [K05289]
  PIGK (118848845): GPI-anchor transamidase subunit K [K05290]
  PIGS (118858307): GPI-anchor transamidase subunit S [K05291]
  PIGT (118843440): GPI-anchor transamidase subunit T [K05292]
  PIGU (118843054): GPI-anchor transamidase subunit U [K05293]
  B4GALNT3 (118850649): beta-1,4-N-acetylgalactosaminyltransferase 3 [K09656; EC 2.4.1.244]
  B4GALNT4 (118854238): beta-1,4-N-acetylgalactosaminyltransferase 4 [K09657; EC 2.4.1.244]
  CHST8 (118843449): carbohydrate 4-sulfotransferase 8 [K09672; EC 2.8.2.-]
  CHST9 (118834342): carbohydrate 4-sulfotransferase 9 [K09673; EC 2.8.2.-]
  CHST10 (118835383): carbohydrate 3-sulfotransferase 10 [K09674; EC 2.8.2.-]
  B3GAT2 (118856674): galactosylgalactosylxylosylprotein 3-beta-glucuronosyltransferase 2 [K10157; EC 2.4.1.135]
  FADS1 (118853379): acyl-CoA (8-3)-desaturase (Delta-5 desaturase) [K10224; EC 1.14.19.44]
  NDUFB11 (118837449): NADH dehydrogenase (ubiquinone) 1 beta subcomplex subunit 11 [K11351]
  118847342: NADH dehydrogenase (ubiquinone) 1 beta subcomplex subunit 11 [K11351]
  NDUFA12 (118850734): NADH dehydrogenase (ubiquinone) 1 alpha subcomplex subunit 12 [K11352]
  NDUFA13 (118834081): NADH dehydrogenase (ubiquinone) 1 alpha subcomplex subunit 13 [K11353]
  PDHX (118853714): dihydrolipoamide dehydrogenase-binding protein of pyruvate dehydrogenase complex [K13997]
  PFKFB2 (118846411): 6-phosphofructo-2-kinase / fructose-2,6-biphosphatase 2 [K19029; EC 2.7.1.105, 3.1.3.46]
  PFKFB4 (118831209): 6-phosphofructo-2-kinase / fructose-2,6-biphosphatase 4 [K19030; EC 2.7.1.105, 3.1.3.46]

This pathway is Metabolic pathways - Trichosurus vulpecula (common brushtail).
KEGG pathway tvp01100

## Modules complete in this genome
  C21-Steroid hormone biosynthesis, progesterone => cortisol/cortisone (M00109)
  C19/C18-Steroid hormone biosynthesis, pregnenolone => androstenedione => estrone (M00110)
  Serine biosynthesis, glycerate-3P => serine (M00020)
  GABA (gamma-Aminobutyrate) shunt (M00027)
  Thyroid hormone biosynthesis, tyrosine => triiodothyronine/thyroxine (M00043)
  C10-C20 isoprenoid biosynthesis, non-plant eukaryotes (M00367)
  Urea cycle (M00029)
  Methionine degradation (M00035)
  Ubiquinone biosynthesis, eukaryotes, 4-hydroxybenzoate + polyprenyl-PP => ubiquinone (M00128)
  Ascorbate biosynthesis, animals, glucose-1P => ascorbate (M00129)
  Pyrimidine degradation, uracil => beta-alanine, thymine => 3-aminoisobutanoate (M00046)
  De novo purine biosynthesis, PRPP + glutamine => IMP (M00048)
  Adenine ribonucleotide biosynthesis, IMP => ADP,ATP (M00049)
  Guanine ribonucleotide biosynthesis, IMP => GDP,GTP (M00050)
  Pyrimidine ribonucleotide biosynthesis, UMP => UDP/UTP,CDP/CTP (M00052)
  Inositol phosphate metabolism, PI=> PIP2 => Ins(1,4,5)P3 => Ins(1,3,4,5)P4 (M00130)
  Inositol phosphate metabolism, Ins(1,3,4,5)P4 => Ins(1,3,4)P3 => myo-inositol (M00131)
  Inositol phosphate metabolism, Ins(1,3,4)P3 => phytate (M00132)
  Polyamine biosynthesis, arginine => ornithine => putrescine (M00134)
  Lysine degradation, lysine => saccharopine => acetoacetyl-CoA (M00032)
  Deoxyribonucleotide biosynthesis, ADP/GDP/CDP/UDP => dATP/dGTP/dCTP/dUTP (M00053)
  Methionine salvage pathway (M00034)
  Leucine degradation, leucine => acetoacetate + acetyl-CoA (M00036)
  beta-Oxidation, acyl-CoA synthesis (M00086)
  GABA biosynthesis, eukaryotes, putrescine => GABA (M00135)
  Lactosylceramide biosynthesis (M00066)
  C1-unit interconversion, eukaryotes (M00141)
  NADH:ubiquinone oxidoreductase, mitochondria (M00142)
  N-glycan precursor biosynthesis (M00055)
  Glycosaminoglycan biosynthesis, linkage tetrasaccharide (M00057)
  Glycosaminoglycan biosynthesis, chondroitin sulfate backbone (M00058)
  Glycosaminoglycan biosynthesis, heparan sulfate backbone (M00059)
  Cysteine biosynthesis, homocysteine + serine => cysteine (M00338)
  Melatonin biosynthesis, animals, tryptophan => serotonin => melatonin (M00037)
  Tryptophan metabolism, tryptophan => kynurenine => 2-aminomuconate (M00038)
  Catecholamine biosynthesis, tyrosine => dopamine => noradrenaline => adrenaline (M00042)
  Histidine degradation, histidine => N-formiminoglutamate => glutamate (M00045)
  Creatine pathway (M00047)
  NADH dehydrogenase (ubiquinone) Fe-S protein/flavoprotein complex, mitochondria (M00143)
  Succinate dehydrogenase (ubiquinone) (M00148)
  Citrate cycle, first carbon oxidation, oxaloacetate => 2-oxoglutarate (M00010)
  Citrate cycle, second carbon oxidation, 2-oxoglutarate => oxaloacetate (M00011)
  Glycolysis, core module involving three-carbon compounds (M00002)
  Gluconeogenesis, oxaloacetate => fructose-6P (M00003)
  PRPP biosynthesis, ribose-5P => PRPP (M00005)
  Pentose phosphate pathway, oxidative phase, glucose-6P => ribulose-5P (M00006)
  Glycolysis (Embden-Meyerhof pathway), glucose => pyruvate (M00001)
  Glutathione biosynthesis, glutamate => glutathione (M00118)
  Fatty acid elongation in endoplasmic reticulum (M00415)
  Pentose phosphate pathway, non-oxidative phase, fructose-6P => ribose-5P (M00007)
  Citrate cycle (TCA cycle, Krebs cycle) (M00009)
  Cholecalciferol biosynthesis (M00103)
  Glucuronate pathway (uronate pathway) (M00014)
  Proline biosynthesis, glutamate => proline (M00015)
  Coenzyme A biosynthesis, pantothenate => CoA (M00120)
  C5 isoprenoid biosynthesis, mevalonate pathway (M00095)
  Acylglycerol degradation (M00098)
  Sphingosine biosynthesis (M00099)
  Sphingosine degradation (M00100)
  Propanoyl-CoA metabolism, propanoyl-CoA => succinyl-CoA (M00741)
  Purine degradation, xanthine => urea (M00546)
  Cytochrome bc1 complex respiratory unit (M00151)
  UDP-Glc biosynthesis, Glc => UDP-Glc (M00549)
  Betaine biosynthesis, choline => betaine (M00555)
  Glycine cleavage system (M00621)
  Galactose degradation, Leloir pathway, galactose => alpha-D-glucose-1P (M00632)
  UDP-Gal biosynthesis, Gal => UDP-Gal (M00554)
  Sulfoglycolipids biosynthesis, ceramide/1-alkyl-2-acylglycerol => sulfatide/seminolipid (M00067)
  Glycosphingolipid biosynthesis, globo-series, LacCer => Gb4Cer (M00068)
  Glycosphingolipid biosynthesis, ganglio series, LacCer => GT3 (M00069)
  Glycosphingolipid biosynthesis, lacto-series, LacCer => Lc4Cer (M00070)
  Glycosphingolipid biosynthesis, neolacto-series, LacCer => nLc4Cer (M00071)
  N-glycosylation by oligosaccharyltransferase (M00072)
  N-glycan precursor trimming (M00073)
  N-glycan biosynthesis, complex type (M00075)
  Dermatan sulfate degradation (M00076)
  Chondroitin sulfate degradation (M00077)
  V-type ATPase, eukaryotes (M00160)
  Heparan sulfate degradation (M00078)
  Keratan sulfate degradation (M00079)
  Fatty acid biosynthesis, initiation (M00082)
  Fatty acid biosynthesis, elongation (M00083)
  Pyruvate oxidation, pyruvate => acetyl-CoA (M00307)
  Fatty acid elongation in mitochondria (M00085)
  beta-Oxidation (M00087)
  Triacylglycerol biosynthesis (M00089)
  Phosphatidylcholine (PC) biosynthesis, choline => PC (M00090)
  Phosphatidylcholine (PC) biosynthesis, PE => PC (M00091)
  Phosphatidylethanolamine (PE) biosynthesis, ethanolamine => PE (M00092)
  Ceramide biosynthesis (M00094)
  beta-Oxidation, peroxisome, VLCFA (M00861)
  Fatty acid biosynthesis in mitochondria, animals (M00873)
  Heme biosynthesis, animals and fungi, glycine => heme (M00868)
  Tetrahydrobiopterin biosynthesis, GTP => BH4 (M00842)
  Arginine biosynthesis, ornithine => arginine (M00844)
  Glycogen degradation, glycogen => glucose-6P (M00855)
  Glycogen biosynthesis, glucose-1P => glycogen/starch (M00854)
  Lipoic acid biosynthesis, eukaryotes, octanoyl-ACP => dihydrolipoyl-H (M00882)
  Lipoic acid biosynthesis, animals and bacteria, octanoyl-ACP => dihydrolipoyl-H => dihydrolipoyl-E2 (M00883)
  Molybdenum cofactor biosynthesis, GTP => molybdenum cofactor (M00880)
  UDP-GlcNAc biosynthesis, eukaryotes, Fru-6P => UDP-GlcNAc (M00892)
  O-glycan biosynthesis, mannose type (core M3) (M00872)
  beta-Oxidation, peroxisome, tri/dihydroxycholestanoyl-CoA => choloyl/chenodeoxycholoyl-CoA (M00862)
  Pyrimidine deoxyribonucleotide biosynthesis, UDP => dTTP (M00938)
  Proline degradation, proline => glutamate (M00970)
  Proline metabolism (M00972)
  Guanine ribonucleotide degradation, GMP => Urate (M00959)
  CMP-Neu5Ac/Neu5Gc biosynthesis, animals, UDP-GlcNAc => CMP-Neu5Ac => CMP-Neu5Gc (M00955)
  Betaine metabolism, animals, betaine => glycine (M00974)
  Adenine ribonucleotide degradation, AMP => Urate (M00958)
  NAD biosynthesis, tryptophan => quinolinate => NAD (M00912)
  GDP-L-Fuc biosynthesis, GDP-Man => GDP-L-Fuc (M01016)
  C19-Steroid hormone biosynthesis (androgen backdoor pathway), pregnenolone => androsterone => dihydrotestosterone (M00977)
  GPI-anchor remodeling (M00983)
  UDP-GlcNAc biosynthesis, GlcNAc => UDP-GlcNAc (M01003)
  GDP-Man biosynthesis, Man => GDP-Man (M01015)
  GDP-Man biosynthesis, Fru-6P => GDP-Man (M01000)
  C19-Steroid hormone biosynthesis, pregnenolone => testosterone => dihydrotestosterone (M00976)
